One subsystem of Path2Models BMID000000141061, a genome-scale metabolic model of Chlamydia trachomatis serovar A (strain HAR-13 / ATCC VR-571B): 13 reactions and 22 genes.
The model assigns no subsystems; reactions are grouped by the KEGG pathway of their KEGG reaction, so a group may be only a fragment of its pathway. Arrows are two-way because the pipeline did not curate directions.

1. CDP-diacylglycerol:L-serine 3-phosphatidyltransferase, EC 2.7.8.8
   H(+) + CMP + 3-sn-phosphatidyl-L-serine ⇌ a CDP-diacylglycerol + L-serine  (intracellular)
   Genes: CTA_0900 or MetaCyc_GJU4_879_MONOMER

2. CTP:phosphatidate cytidyltransferase, EC 2.7.7.41
   H(+) + diphosphate(3-) + a CDP-diacylglycerol ⇌ H(+) + a 1,2-diacylglycerol-3-phosphate + CTP(3-)  (intracellular)
   Genes: CTA_0493 or MetaCyc_GJU4_478_MONOMER

3. acyl-CoA:1-acyl-sn-glycerol-3-phosphate 2-O-acyltransferase, EC 2.3.1.51
   a 1,2-diacylglycerol-3-phosphate + CoA ⇌ 1-acyl-sn-glycerol 3-phosphate + acyl-CoA  (intracellular)
   Genes: CTA_0495 or CTA_0845 or MetaCyc_GJU4_480_MONOMER or MetaCyc_GJU4_824_MONOMER

4. acyl-CoA:sn-glycerol-3-phosphate 1-O-acyltransferase, EC 2.3.1.15
   CoA + 1-acyl-sn-glycerol 3-phosphate ⇌ acyl-CoA + sn-glycerol 3-phosphate(2-)  (intracellular)
   Genes: CTA_0879 or CTA_0883 or MetaCyc_GJU4_858_MONOMER

5. sn-Glycerol-3-phosphate:NAD+ 2-oxidoreductase, EC 1.1.1.261, 1.1.1.8, 1.1.1.94
   H(+) + NADH(2-) + glycerone phosphate ⇌ sn-glycerol 3-phosphate(2-) + NAD(+)  (intracellular)
   Genes: CTA_0776

6. sn-Glycerol-3-phosphate:NADP+ 2-oxidoreductase, EC 1.1.1.261, 1.1.1.94
   H(+) + NADPH + glycerone phosphate ⇌ NADP(+) + sn-glycerol 3-phosphate(2-)  (intracellular)
   Genes: CTA_0776 or MetaCyc_GJU4_755_MONOMER

7. CDP-diacylglycerol:sn-glycerol-3-phosphate 3-phosphatidyltransferase, EC 2.7.8.5
   H(+) + CMP + 3-(3-sn-phosphatidyl)-sn-glycerol 1-phosphate ⇌ a CDP-diacylglycerol + sn-glycerol 3-phosphate(2-)  (intracellular)
   Genes: CTA_0543 or CTA_0868 or MetaCyc_GJU4_526_MONOMER or MetaCyc_GJU4_847_MONOMER

8. Phosphatidylglycerophosphate phosphohydrolase, EC 3.1.3.27
   H2O + 3-(3-sn-phosphatidyl)-sn-glycerol 1-phosphate ⇌ sn-glycerol 3-phosphate(2-) + phosphate  (intracellular)

9. Phosphatidylcholine phosphatidohydrolase, EC 3.1.4.4
   H(+) + a 1,2-diacylglycerol-3-phosphate + choline ⇌ a 1,2-diacyl-sn-glycero-3-phosphocholine + H2O  (intracellular)
   Genes: CTA_0306 or MetaCyc_GJU4_298_MONOMER

10. Phosphatidylethanolamine phosphatidohydrolase, EC 3.1.4.4
   H2O + sn-glycero-3-phosphoethanolamine zwitterion ⇌ a 1,2-diacylglycerol-3-phosphate + ethanolamine  (intracellular)
   Genes: CTA_0306

11. L-1-phosphatidylethanolamine:L-serine phosphatidyltransferase, EC 2.7.8.29
   ethanolamine + 3-sn-phosphatidyl-L-serine ⇌ sn-glycero-3-phosphoethanolamine zwitterion + L-serine  (intracellular)
   Genes: CTA_0760

12. Phsophatidyl-L-serine carboxy-lyase, EC 4.1.1.65
   H(+) + 3-sn-phosphatidyl-L-serine ⇌ CO(2) + sn-glycero-3-phosphoethanolamine zwitterion  (intracellular)
   Genes: CTA_0760 or MetaCyc_GJU4_739_MONOMER

13. 2-Acyl-sn-glycero-3-phosphoethanolamine O-acyltransferase, EC 2.3.1.40
   2-acyl-sn-glycero-3-phosphoethanolamine + acyl-[acyl-carrier protein] ⇌ sn-glycero-3-phosphoethanolamine zwitterion + holo-[acyl-carrier protein]  (intracellular)
   Genes: MetaCyc_GJU4_825_MONOMER

Genes: CTA_0900, MetaCyc_GJU4_879_MONOMER, CTA_0495, CTA_0845, MetaCyc_GJU4_480_MONOMER, MetaCyc_GJU4_824_MONOMER, CTA_0879, CTA_0883, MetaCyc_GJU4_858_MONOMER, CTA_0306, MetaCyc_GJU4_298_MONOMER, CTA_0776, MetaCyc_GJU4_755_MONOMER, CTA_0493, MetaCyc_GJU4_478_MONOMER, CTA_0760, MetaCyc_GJU4_739_MONOMER, CTA_0543, CTA_0868, MetaCyc_GJU4_526_MONOMER, MetaCyc_GJU4_847_MONOMER, MetaCyc_GJU4_825_MONOMER

Subsystem: Glycerophospholipid metabolism